Phenylalanine, tyrosine and tryptophan biosynthesis in Prevotella intermedia
Subsystem of 28131.7 (emmamglass/PATHGENN), a genome-scale metabolic model of Prevotella intermedia. It holds 14 reactions and 14 genes.
The model file names no subsystems; reactions are grouped by the subsystem or pathway that their identifiers have in BiGG, VMH, KEGG or MetaCyc, so a group may be only a fragment of its pathway.
Gene identifiers with a prefix, such as pit:PIN17_A0446, appear to be sequence matches in KEGG and can belong to other species.

1. ATP:shikimate 3-phosphotransferase, EC 2.7.1.71
   Shikimate + ATP ⇌ 3-phosphoshikimate + ADP + H+  (cytosol)
   Genes: pit:PIN17_A0446

2. 3-Phosphoshikimate 1-Carboxyvinyltransferase, EC 2.5.1.19
   Phosphoenolpyruvate + 3-phosphoshikimate → 5-O--1-Carboxyvinyl-3-phosphoshikimate + Phosphate  (cytosol)
   Genes: emg:BBD33_02220 or pit:PIN17_A1952

3. Chorismate Synthase, EC 4.2.3.5
   5-O--1-Carboxyvinyl-3-phosphoshikimate → Phosphate + Chorismate  (cytosol)
   Genes: pit:PIN17_A1156

4. Chorismate Mutase, EC 5.4.99.5
   Chorismate → Prephenate  (cytosol)
   Genes: pit:PIN17_A1829

5. L-arogenate:2-oxoglutarate aminotransferase, EC 2.6.1.57, 2.6.1.78
   Pretyrosine + Oxaloacetate ⇌ L-Aspartate + Prephenate  (cytosol)
   Genes: mdv:C5Q96_00430

6. ANS, EC 4.1.3.27
   L-Glutamine + Chorismate → Anthranilate + Pyruvate + L-Glutamate + H+  (cytosol)
   Genes: pit:PIN17_A1708

7. ANPRT, EC 2.4.2.18
   Anthranilate + PRPP → PPi + H+ + N-5-phosphoribosyl-anthranilate  (cytosol)
   Genes: daa:AKL17_1428

8. Pra Isomerase, EC 5.3.1.24
   N-5-phosphoribosyl-anthranilate ⇌ 1-(2-carboxyphenylamino)-1-deoxyribulose 5-phosphate  (cytosol)
   Genes: pit:PIN17_A1709

9. 1-(2-Carboxyphenylamino)-1-deoxy-D-ribulose-5-phosphate, EC 4.1.1.48
   1-(2-carboxyphenylamino)-1-deoxyribulose 5-phosphate + H+ → Indoleglycerol phosphate + H2O + CO2  (cytosol)
   Genes: pit:PIN17_A1710

10. Chorismate Pyruvate-Lyase (Amino-Accepting; Anthranilate-Forming), EC 4.1.3.27
   NH3 + Chorismate → H2O + Pyruvate + H+ + Anthranilate  (cytosol)
   Genes: pit:PIN17_A1708

11. Shikimate 5-Dehydrogenase, EC 1.1.1.25, 1.1.1.282
   NADP + Shikimate ⇌ NADPH + H+ + 3-Dehydroshikimate  (cytosol)
   Genes: pmz:HMPREF0659_A6714 or puv:PUV_21100

12. 3-DEHYDROQUINATE-DEHYDRATASE-RXN, EC 4.2.1.10
   5-Dehydroquinate ⇌ 3-Dehydroshikimate + H2O  (cytosol)
   Genes: pit:PIN17_A0738 or puv:PUV_21100

13. Phosphoenolpyruvate:D-Erythrose-4-Phosphate C-(1-Carboxyvinyl)Transferase (Phosphate Hydrolysing, 2-Carboxy-2-Oxoethyl-Forming), EC 2.5.1.54, 4.1.2.15
   H2O + Phosphoenolpyruvate + D-Erythrose4-phosphate → DAHP + Phosphate  (cytosol)

14. 3-Dehydroquinate-Synthase-Rxn.D, EC 4.2.3.4
   DAHP → Phosphate + 5-Dehydroquinate  (cytosol)
   Genes: pit:PIN17_A1101